One subsystem of AGORA2 Salmonella enterica subsp enterica serovar Agona str 30 H 04, a genome-scale metabolic model of Salmonella enterica subsp enterica serovar Agona str 30 H 04, version 2.01: 16 reactions and 21 genes.

- 2-Deoxy-5-hydroxymethylcytidine-5-diphosphate + ATP <-> 2-Deoxy-5-hydroxymethylcytidine-5-triphosphate + ADP in the cytosol. ATP:2-deoxy-5-hydroxymethylcytidine-5-diphosphate phosphotransferase, encoded by WP_000963846.1.
- cytosine + H2O + H+ -> Ammonium + uracil in the cytosol. Cytosine Deaminase (EC 3.5.4.1), encoded by WP_001180680.1 or SA30_RS10400.
- phosphate + Uridine <-> alpha-D-Ribose 1-phosphate + uracil in the cytosol. Pyrimidine-Nucleoside Phosphorylase (Uracil) (EC 2.4.2.2, 2.4.2.3), encoded by SA30_RS19825 or WP_000045169.1 or WP_001182428.1.
- dCTP + 2 H2O -> dUMP + Ammonium + Diphosphate in the cytosol. dCTP aminohydrolase (dUMP-forming), encoded by SA30_RS02715 or WP_000553527.1.
- dUMP + H2O -> Deoxyuridine + phosphate in the cytosol. 5-Nucleotidase (dUMP) (EC 3.1.3.5, 3.1.3.89), encoded by (SA30_RS19560 or SA30_RS05110 or SA30_RS11910) or SA30_RS01445.
- 5,6-dihydrouracil + H2O -> N-carbamoyl-beta-alaninate + H+ in the cytosol. Dihydropyrimidinase (5, 6-Dihydrouracil) (EC 3.5.2.2), encoded by SA30_RS10980.
- 5,6-dihydrothymine + H2O -> 3-Ureidoisobutyrate + H+ in the cytosol. Dihydropyrimidinase (Dihydrothymine) (EC 3.5.2.2), encoded by SA30_RS10980.
- dUTP + H2O -> dUMP + H+ + Diphosphate in the cytosol. DUTP Diphosphatase (EC 3.6.1.-, 3.6.1.23, 3.6.1.9), encoded by (SA30_RS08510 or WP_000976078.1) or (WP_001747665.1 or WP_001281933.1 or SA30_RS09770).
- 5-Methylcytosine + H2O + H+ -> Ammonium + Thymine in the cytosol. 5-Methylcytosine aminohydrolase (EC 3.5.4.1), encoded by WP_001180680.1 or SA30_RS10400.
- phosphate + Thymidine <-> 2-Deoxy-D-ribose 1-phosphate + Thymine in the cytosol. Thymidine Phosphorylase (EC 2.4.2.2, 2.4.2.4), encoded by SA30_RS12240 or WP_000477840.1.
- H2O + UMP -> phosphate + Uridine in the cytosol. 5-Nucleotidase (UMP) (EC 3.1.3.5), encoded by SA30_RS05110 or SA30_RS11910 or SA30_RS19560.
- dCMP + H2O -> Deoxycytidine + phosphate in the cytosol. 5-Nucleotidase (dCMP) (EC 3.1.3.5, 3.1.3.89), encoded by SA30_RS05110 or SA30_RS11910 or SA30_RS19560.
- Deoxycytidine + H2O + H+ -> Deoxyuridine + Ammonium in the cytosol. Deoxycytidine Deaminase (EC 3.5.4.5), encoded by (WP_000553527.1 or SA30_RS02715) or SA30_RS05345.
- CMP + H2O -> Cytidine + phosphate in the cytosol. 5-Nucleotidase (CMP) (EC 3.1.3.5, 3.1.3.91), encoded by SA30_RS19560 or SA30_RS11910 or SA30_RS05110.
- Cytidine + H2O + H+ -> Ammonium + Uridine in the cytosol. Cytidine Deaminase (EC 3.5.4.5), encoded by (WP_000553527.1 or SA30_RS02715) or SA30_RS05345.
- dTMP + H2O -> phosphate + Thymidine in the cytosol. 5-Nucleotidase (dTMP) (EC 3.1.3.35, 3.1.3.5, 3.1.3.89), encoded by SA30_RS19560 or SA30_RS11910 or SA30_RS05110.

Genes: WP_000963846.1, WP_001180680.1, SA30_RS10400, WP_000553527.1, SA30_RS02715, SA30_RS05345, SA30_RS10980, SA30_RS08510, WP_000976078.1, WP_001747665.1, WP_001281933.1, SA30_RS09770, SA30_RS19560, SA30_RS05110, SA30_RS11910, SA30_RS01445, SA30_RS19825, WP_000045169.1, WP_001182428.1, SA30_RS12240, WP_000477840.1

Subsystem: Pyrimidine catabolism